Pathway: Biosynthesis of cofactors - Candidatus Tremblaya phenacola
KEGG pathway tpj01240
Organism: Candidatus Tremblaya phenacola (Prokaryotes > Bacteria > Betaproteobacteria > Tremblayella)
Projected from a reference pathway through KEGG orthologs, so not all of it need apply to this organism.
Class: Pathway map

Reactions:
* L-Glutamate => L-Glutamyl-tRNA(Glu). tRNA(Glu) + L-Glutamate + ATP <=> L-Glutamyl-tRNA(Glu) + Diphosphate + AMP (R05578, EC 6.1.1.17). Catalysed by glutamyl-tRNA synthetase: gltX (TPPAVE_091).
* 5-Amino-6-(1-D-ribitylamino)uracil + L-3,4-Dihydroxybutan-2-one 4-phosphate => 6,7-Dimethyl-8-(D-ribityl)lumazine. 5-Amino-6-(1-D-ribitylamino)uracil + L-3,4-Dihydroxybutan-2-one 4-phosphate <=> 6,7-Dimethyl-8-(D-ribityl)lumazine + 2 H2O + Orthophosphate (R04457, EC 2.5.1.78). Catalysed by 6,7-dimethyl-8-ribityllumazine synthase: ribE (TPPAVE_019).
* L-Glutamine => Carbamoyl phosphate. 2 ATP + L-Glutamine + HCO3- + H2O <=> 2 ADP + Orthophosphate + L-Glutamate + Carbamoyl phosphate (R00575, EC 6.3.5.5). Catalysed by carbamoyl-phosphate synthase large subunit: carB (TPPAVE_120); carbamoyl-phosphate synthase small subunit: carA (TPPAVE_121).
* ADP => ATP. ATP + NDP <=> ADP + Nucleoside triphosphate (R00331, EC 2.7.4.6). Catalysed by nucleoside-diphosphate kinase: ndk (TPPAVE_134).
* UDP <=> UTP. ATP + UDP <=> ADP + UTP (R00156, EC 2.7.4.6). Catalysed by nucleoside-diphosphate kinase: ndk.
* CTP <=> CDP. ATP + CDP <=> ADP + CTP (R00570, EC 2.7.4.6). Catalysed by nucleoside-diphosphate kinase: ndk.
* L-Cysteine => [Enzyme]-S-sulfanylcysteine. [Enzyme]-cysteine + L-Cysteine <=> [Enzyme]-S-sulfanylcysteine + L-Alanine (R07460, EC 2.8.1.7). Catalysed by cysteine desulfurase: iscS (TPPAVE_066).
